Glyoxylate and dicarboxylate metabolism - Hydrogenophaga sp. PBC
KEGG pathway hyb00630
Organism: Hydrogenophaga sp. PBC (Prokaryotes > Bacteria > Betaproteobacteria > Hydrogenophaga)
Projected from a reference pathway through KEGG orthologs, so not all of it need apply to this organism.
Class: Metabolism > Carbohydrate metabolism

[Glyoxylate cycle (module M00012, complete in this genome)]
1) Acetyl-CoA + Oxaloacetate <=> Citrate. Citrate + CoA <=> Acetyl-CoA + H2O + Oxaloacetate (R00351, EC 2.3.3.1). Catalysed by citrate synthase: Q5W_03350, Q5W_10805, Q5W_14885.
2) Citrate <=> cis-Aconitate. Citrate <=> cis-Aconitate + H2O (R01325, EC 4.2.1.3). Catalysed by aconitate hydratase: Q5W_14550; aconitate hydratase 2 / 2-methylisocitrate dehydratase: Q5W_14935.
3) cis-Aconitate <=> Isocitrate. Isocitrate <=> cis-Aconitate + H2O (R01900, EC 4.2.1.3). Catalysed by aconitate hydratase: Q5W_14550; aconitate hydratase 2 / 2-methylisocitrate dehydratase: Q5W_14935.
4) Isocitrate => Glyoxylate. Isocitrate <=> Succinate + Glyoxylate (R00479, EC 4.1.3.1). Catalysed by isocitrate/methylisocitrate lyase: Q5W_12220.
5) Acetyl-CoA + Glyoxylate <=> (S)-Malate. (S)-Malate + CoA <=> Acetyl-CoA + H2O + Glyoxylate (R00472, EC 2.3.3.9). Catalysed by malate synthase: Q5W_21205.
6) (S)-Malate <=> Oxaloacetate. (S)-Malate + NAD+ <=> Oxaloacetate + NADH + H+ (R00342, EC 1.1.1.37). Catalysed by malate dehydrogenase: Q5W_14920.

[Photorespiration (module M00532, partly present)]
1) D-Ribulose 1,5-bisphosphate => 2-Phosphoglycolate + 3-Phospho-D-glycerate. Reaction R03140. No gene is listed for this step.
2) 2-Phosphoglycolate => Glycolate. 2-Phosphoglycolate + H2O <=> Glycolate + Orthophosphate (R01334, EC 3.1.3.18). Catalysed by phosphoglycolate phosphatase: Q5W_15040, Q5W_21035.
3) Glycolate + Oxygen <=> Glyoxylate + Hydrogen peroxide (R00475, EC 1.1.3.15). Catalysed by glycolate dehydrogenase FAD-linked subunit: Q5W_18700; glycolate dehydrogenase FAD-binding subunit: Q5W_21785; glycolate dehydrogenase iron-sulfur subunit: Q5W_21780.
4) Hydrogen peroxide => Oxygen. 2 Hydrogen peroxide <=> Oxygen + 2 H2O (R00009, EC 1.11.1.6). Catalysed by catalase: Q5W_11480.
5) From the product of step 3: Glyoxylate + L-Glutamate => 2-Oxoglutarate + Glycine. Glycine + 2-Oxoglutarate <=> Glyoxylate + L-Glutamate (R00372, EC 2.6.1.44). Catalysed by alanine-glyoxylate transaminase / serine-glyoxylate transaminase / serine-pyruvate transaminase: Q5W_07110.
- Alternative to step 5: Glyoxylate => Glycine. L-Alanine + Glyoxylate <=> Pyruvate + Glycine (R00369, EC 2.6.1.44). Catalysed by alanine-glyoxylate transaminase / serine-glyoxylate transaminase / serine-pyruvate transaminase: Q5W_07110.
6) Glycine => L-Serine. 5,10-Methylenetetrahydrofolate + Glycine + H2O <=> Tetrahydrofolate + L-Serine (R00945, EC 2.1.2.1). Catalysed by glycine hydroxymethyltransferase: glyA (Q5W_07325).
7) L-Serine + Glyoxylate <=> Hydroxypyruvate + Glycine (R00588, EC 2.6.1.45). Catalysed by alanine-glyoxylate transaminase / serine-glyoxylate transaminase / serine-pyruvate transaminase: Q5W_07110.
8) Hydroxypyruvate => D-Glycerate. D-Glycerate + NAD+ <=> Hydroxypyruvate + NADH + H+ (R01388, EC 1.1.1.81). Catalysed by glyoxylate/hydroxypyruvate/2-ketogluconate reductase: Q5W_08460; glyoxylate/hydroxypyruvate reductase: Q5W_00180. Alternatively: D-Glycerate + NADP+ <=> Hydroxypyruvate + NADPH + H+ (R01392, EC 1.1.1.79, 1.1.1.81). Catalysed by glyoxylate/hydroxypyruvate/2-ketogluconate reductase: Q5W_08460; glyoxylate/hydroxypyruvate reductase: Q5W_00180.
9) D-Glycerate => 3-Phospho-D-glycerate. Reaction R01514. No gene is listed for this step.
10) From the product of step 7: Glycine => Ammonia. Glycine + Tetrahydrofolate + NAD+ <=> 5,10-Methylenetetrahydrofolate + Ammonia + CO2 + NADH + H+ (R01221, EC 1.4.1.27). Catalysed by glycine cleavage system P protein (glycine dehydrogenase): Q5W_06870; dihydrolipoyl dehydrogenase: Q5W_11820, Q5W_11905; glycine cleavage system T protein (aminomethyltransferase): gcvT (Q5W_06880); glycine cleavage system H protein: Q5W_06875, Q5W_12445.

[Propanoyl-CoA metabolism, propanoyl-CoA => succinyl-CoA (module M00741, partly present)]
1) Propanoyl-CoA => (S)-Methylmalonyl-CoA. ATP + Propanoyl-CoA + HCO3- <=> ADP + Orthophosphate + (S)-Methylmalonyl-CoA (R01859, EC 6.4.1.3). Catalysed by propionyl-CoA carboxylase alpha subunit: Q5W_10575; propionyl-CoA carboxylase beta subunit: Q5W_10580.
2) (S)-Methylmalonyl-CoA => (R)-Methylmalonyl-CoA. Reaction R02765. No gene is listed for this step.
3) (R)-Methylmalonyl-CoA <=> Succinyl-CoA (R00833, EC 5.4.99.2). Catalysed by methylmalonyl-CoA mutase: Q5W_10590.

[Further reactions]
- Acetyl-CoA => Acetoacetyl-CoA. 2 Acetyl-CoA <=> CoA + Acetoacetyl-CoA (R00238, EC 2.3.1.9). Catalysed by acetyl-CoA C-acetyltransferase: Q5W_00080, Q5W_06075, Q5W_09385, Q5W_11615, Q5W_13260, Q5W_19510, Q5W_20115.
- Acetoacetyl-CoA => (R)-3-Hydroxybutanoyl-CoA. (R)-3-Hydroxybutanoyl-CoA + NADP+ <=> Acetoacetyl-CoA + NADPH + H+ (R01977, EC 1.1.1.36). Catalysed by acetoacetyl-CoA reductase: Q5W_13255.
- (2S)-Methylsuccinyl-CoA => 2-Methylfumaryl-CoA. (2S)-Methylsuccinyl-CoA + Electron-transferring flavoprotein <=> 2-Methylfumaryl-CoA + Reduced electron-transferring flavoprotein (R09293, EC 1.3.8.12). Catalysed by (2S)-methylsuccinyl-CoA dehydrogenase: Q5W_20085.
- Formate <=> CO2. Formate + NAD+ <=> H+ + CO2 + NADH (R00519, EC 1.17.1.9). Catalysed by formate dehydrogenase major subunit: Q5W_00230, Q5W_12485, Q5W_12490, Q5W_16315; formate dehydrogenase iron-sulfur subunit: Q5W_12480, Q5W_16310; formate dehydrogenase subunit gamma: Q5W_12475, Q5W_16300; formate dehydrogenase beta subunit: Q5W_00225.
- Glycolate <=> Glyoxylate. Glycolate + NADP+ <=> Glyoxylate + NADPH + H+ (R00465, EC 1.1.1.79). Catalysed by glyoxylate/hydroxypyruvate/2-ketogluconate reductase: Q5W_08460; glyoxylate/hydroxypyruvate reductase: Q5W_00180.
- Glycolate => Glyoxylate. Glycolate + Acceptor <=> Glyoxylate + Reduced acceptor (R00476, EC 1.1.99.14). Catalysed by glycolate dehydrogenase FAD-linked subunit: Q5W_18700; glycolate dehydrogenase FAD-binding subunit: Q5W_21785; glycolate dehydrogenase iron-sulfur subunit: Q5W_21780.
- L-Glutamate => L-Glutamine. ATP + L-Glutamate + Ammonia <=> ADP + Orthophosphate + L-Glutamine (R00253, EC 6.3.1.2). Catalysed by glutamine synthetase: Q5W_06625, Q5W_13300, Q5W_18670, Q5W_22295, Q5W_22340.
- D-Glycerate <=> 2-Hydroxy-3-oxopropanoate. D-Glycerate + NAD+ <=> 2-Hydroxy-3-oxopropanoate + NADH + H+ (R01745, EC 1.1.1.60). Catalysed by 2-hydroxy-3-oxopropionate reductase: Q5W_05570.
- D-Glycerate <=> 2-Hydroxy-3-oxopropanoate. D-Glycerate + NADP+ <=> 2-Hydroxy-3-oxopropanoate + NADPH + H+ (R01747, EC 1.1.1.60). Catalysed by 2-hydroxy-3-oxopropionate reductase: Q5W_05570.
- D-Glycerate => 2-Phospho-D-glycerate. D-Glycerate + ATP <=> 2-Phospho-D-glycerate + ADP (R08572, EC 2.7.1.165). Catalysed by glycerate 2-kinase: Q5W_03245.
- Acetate => Acetyl-CoA. ATP + Acetate + CoA <=> AMP + Diphosphate + Acetyl-CoA (R00235, EC 6.2.1.1). Catalysed by acetyl-CoA synthetase: Q5W_03760, Q5W_10430, Q5W_13100.
- 4-Hydroxy-2-oxoglutarate <=> Pyruvate + Glyoxylate (R00470, EC 4.1.3.42). Catalysed by 2-dehydro-3-deoxyphosphogluconate aldolase / (4S)-4-hydroxy-2-oxoglutarate aldolase: Q5W_05615.
- N-Formylderivatives => Formate. Formamide + H2O <=> Formate + Ammonia (R00524, EC 3.5.1.49). Catalysed by formamidase: Q5W_22010.
- N-Formylderivatives => Formate. 10-Formyltetrahydrofolate + H2O <=> Formate + Tetrahydrofolate (R00944, EC 3.5.1.10). Catalysed by formyltetrahydrofolate deformylase: Q5W_18725.
- N-Formylderivatives => Formate. L-Formylkynurenine + H2O <=> Formate + L-Kynurenine (R01959, EC 3.5.1.9). Catalysed by arylformamidase: Q5W_05085; arylformamidase: Q5W_14495.
- meso-Tartaric acid <=> 2-Hydroxy-3-oxosuccinate. meso-Tartaric acid + NAD+ <=> 2-Hydroxy-3-oxosuccinate + NADH + H+ (R02545, EC 1.1.1.93). Catalysed by tartrate dehydrogenase/decarboxylase / D-malate dehydrogenase: Q5W_13190.
- (R,R)-Tartaric acid <=> 2-Hydroxy-3-oxosuccinate. (R,R)-Tartaric acid + NAD+ <=> 2-Hydroxy-3-oxosuccinate + NADH + H+ (R06180, EC 1.1.1.93). Catalysed by tartrate dehydrogenase/decarboxylase / D-malate dehydrogenase: Q5W_13190.

[Modules complete in this genome]
- Glyoxylate cycle (M00012)
- Glycine cleavage system (M00621)
